43142 (SBRG/Pseudomonas_putida_GEMs): Aromatic Compounds Degradation, Toluene Pathway
Organism: an organism or community that the file does not name
25 reactions and 16 genes.
The model file names no subsystems; reactions are grouped by the subsystem or pathway that their identifiers have in BiGG, VMH, KEGG or MetaCyc, so a group may be only a fragment of its pathway.

1. catechol 2 3 dioxygenase (CAT23DOX), EC 1.13.11.2
   Catechol + O2 -> 2-Hydroxymuconate semialdehyde  (cytosol)
   Genes: pWW0_097

2. 2 Hydroxymuconate semialdehyde (HMSD), EC 1.2.1.85
   2-Hydroxymuconate semialdehyde + H2O + NAD+ -> 2-Hydroxymuconate + 3 H+ + NADH  (cytosol)
   Genes: pWW0_096

3. 4 oxalocrotonate tautomerase (4OT), EC 5.3.2.6
   2-Hydroxymuconate <-> 4-oxalocrotonate  (cytosol)
   Genes: pWW0_090 or PP_2504

4. 4 oxalocrotonate decarboxylase (4OD)
   H+ + 4-oxalocrotonate -> CO2 + 2-Oxopent-4-enoate  (cytosol)
   Genes: pWW0_091

5. 2 hydroxymuconic semi aldehyde (HMSH), EC 3.7.1.9
   2-Hydroxymuconate semialdehyde + H2O -> Formate + 2 H+ + 2-Oxopent-4-enoate  (cytosol)
   Genes: pWW0_095

6. toluene monooxygenase pWW0 (MXMO), EC 1.14.13.-, 1.14.13.
   H+ + M-Xylene + NADH + O2 -> 3-methylbenzyl alcohol + H2O + NAD+  (cytosol)
   Genes: pWW0_129 and pWW0_130

7. Benzyl alcohol dehydrogenase (3MBZALDH), EC 1.1.1.90
   3-methylbenzyl alcohol + NAD+ -> 3-Methylbenzaldehyde + H+ + NADH  (cytosol)
   Genes: pWW0_128

8. Benzaldehyde dehydrogenase (3MBZDH), EC 1.2.1.7
   3-Methylbenzaldehyde + H2O + NAD+ -> 2 H+ + M-toluate + NADH  (cytosol)
   Genes: pWW0_131

9. benzoate 1 2 dioxygenase (MTOLDOX), EC 1.14.12.10
   H+ + M-toluate + NADH + O2 -> 1,2-Dihydroxy-3-methylcyclohexa-3,5-dienecarboxylate + NAD+  (cytosol)
   Genes: pWW0_102 and pWW0_101 and pWW0_100

10. 1 2 dihydrodihydroxybenzoate dehydrogenase (DH3MCHCDH), EC 1.3.1.-
   1,2-Dihydroxy-3-methylcyclohexa-3,5-dienecarboxylate + NAD+ -> 3-Methylcatechol + CO2 + NADH  (cytosol)
   Genes: pWW0_099

11. catechol 2 3 dioxygenase m xylene (3MCAT23DOX), EC 1.13.11.2
   3-Methylcatechol + O2 -> 2-Hydroxy-6-keto-2,4-heptadienoate + H+  (cytosol)
   Genes: pWW0_097

12. 2 hydroxymuconic semi aldehyde m xylene (HMSH3), EC 3.7.1, 3.7.1.-
   2-Hydroxy-6-keto-2,4-heptadienoate + H2O -> Acetate + 2-Hydroxy-2,4-pentadienoate + H+  (cytosol)
   Genes: pWW0_095

13. toluene monooxygenase pWW0 (PXMO), EC 1.14.13.-, 1.14.13.
   H+ + NADH + O2 + P-methyltoluene -> 4-methylbenzyl alcohol + H2O + NAD+  (cytosol)
   Genes: pWW0_129 and pWW0_130

14. Benzyl alcohol dehydrogenase (4MBZALDH), EC 1.1.1.90
   4-methylbenzyl alcohol + NAD+ -> P-methylbenzaldehyde + H+ + NADH  (cytosol)
   Genes: pWW0_128

15. Benzaldehyde dehydrogenase (4MBZDH), EC 1.2.1.7
   P-methylbenzaldehyde + H2O + NAD+ -> 2 H+ + NADH + P-toluate  (cytosol)
   Genes: pWW0_131

16. benzoate 1 2 dioxygenase (PTOLDOX), EC 1.14.12.10
   H+ + NADH + O2 + P-toluate -> Cis-1,2-Dihydroxy-4-methylcyclohexa-3,5-diene-1-carboxylate + NAD+  (cytosol)
   Genes: pWW0_102 and pWW0_101 and pWW0_100

17. 1 2 dihydrodihydroxybenzoate dehydrogenase (DH4MCHCDH), EC 1.3.1.67
   Cis-1,2-Dihydroxy-4-methylcyclohexa-3,5-diene-1-carboxylate + NAD+ -> 4-Methylcatechol + CO2 + NADH  (cytosol)
   Genes: pWW0_099

18. catechol 2 3 dioxygenase (4MCAT23DOX), EC 1.13.11.2
   4-Methylcatechol + O2 -> H+ + 2-Hydroxy-5-methyl-cis,cis-muconic semialdehyde  (cytosol)
   Genes: pWW0_097

19. 2 Hydroxymuconate semialdehyde (HMSD2), EC 1.2.1.32
   H2O + 2-Hydroxy-5-methyl-cis,cis-muconic semialdehyde + NAD+ -> 2 H+ + 2-Hydroxy-5-methyl-cis,cis-muconate + NADH  (cytosol)
   Genes: pWW0_096

20. 4 oxalocrotonate tautomerase pXylene (4OT2), EC 5.3.2.6
   2-Hydroxy-5-methyl-cis,cis-muconate <-> 2-oxo-5-methyl-cis-muconate  (cytosol)
   Genes: pWW0_090 or PP_2504

21. 4 oxalocrotonate decarboxylase p xylene (4OD2), EC 4.1.1.77
   2-oxo-5-methyl-cis-muconate + H+ -> 2-Hydroxy-cis-hex-2,4-dienoate + CO2  (cytosol)
   Genes: pWW0_091

22. 2 oxopent 4 enoate hydratase p xylene (OP4ENH2), EC 4.2.1.80
   2-Hydroxy-cis-hex-2,4-dienoate + H2O -> 4-Hydroxy-2-oxohexanoic acid  (cytosol)
   Genes: pWW0_094

23. 4 hydroxy 2 oxopentanoate aldolase p xylene (HOPNTAL2), EC 4.1.2, 4.1.2.n4, 4.1.3.39
   4-Hydroxy-2-oxohexanoic acid -> Propanal + Pyruvate  (cytosol)
   Genes: pWW0_092

24. 2 hydroxymuconic semi aldehyde p xylene (HMSH2), EC 3.7.1.9
   H2O + 2-Hydroxy-5-methyl-cis,cis-muconic semialdehyde -> 2-Hydroxy-cis-hex-2,4-dienoate + Formate + H+  (cytosol)
   Genes: pWW0_095

25. toluene monooxygenase pWW0 (XMO), EC 1.14.13, 1.14.13.
   H+ + NADH + O2 + Toluene -> Benzyl alcohol + H2O + NAD+  (cytosol)
   Genes: pWW0_129 and pWW0_130

Genes: pWW0_128, pWW0_131, pWW0_097, pWW0_091, pWW0_090, PP_2504, pWW0_099, pWW0_096, pWW0_095, pWW0_092, pWW0_102, pWW0_101, pWW0_100, pWW0_129, pWW0_130, pWW0_094